De Novo Triacylglycerol Biosynthesis TG(i-20:0/12:0/a-21:0) (PW149185)

Organism: Mus musculus
Category: Metabolic
Propagated by homology from PW040786

Description
A triglyceride (TG, triacylglycerol, TAG, or triacylglyceride) is an ester derived from glycerol and three fatty acids. Triglycerides are the main constituents of body fat in humans and other animals, as well as vegetable fat. They are also present in the blood to enable the bidirectional transference of adipose fat and blood glucose from the liver, and are a major component of human skin oils. (Wikipedia) De novo biosynthesis of triglycerides is also known as the phosphatidic acid pathway, and it is mainly associated with the liver and adipose tissue. All membrane-localized enzymes are coloured dark green in the image. First, dihydroxyacetone phosphate (or glycerone phosphate) from glycolysis is used by the cytosolic enzyme glycerol-3-phosphate dehydrogenase [NAD(+)] to synthesize sn-glycerol 3-phosphate. Second, the mitochondrial outer membrane enzyme glycerol-3-phosphate acyltransferase esterifies an acyl-group to the sn-1 position of sn-glycerol 3-phosphate to form 1-acyl-sn-glycerol 3-phosphate (lysophosphatidic acid or LPA). The next three steps are localized to the endoplasmic reticulum membrane. The enzyme 1-acyl-sn-glycerol-3-phosphate acyltransferase converts LPA into phosphatidic acid (1,2-diacyl-sn-glycerol 3-phosphate) by esterifying an acyl-group to the sn-2 position of the glycerol backbone. Next, magnesium-dependent phosphatidate phosphatase catalyzes the conversion of phosphatidic acid into diacylglycerol. Last, the enzyme diacylglycerol O-acyltransferase synthesizes triacylglycerol from diacylglycerol and a fatty acyl-CoA.

Reactions among these elements
1. Dihydroxyacetone phosphate + NADH => Glycerol 3-phosphate + NAD; catalyst: Glycerol-3-phosphate dehydrogenase [NAD(+)], cytoplasmic (Gpd1)
2. Isoeicosanoyl-CoA + Glycerol 3-phosphate => Coenzyme A + LysoPA(i-20:0/0:0); catalyst: Glycerol-3-phosphate acyltransferase (Gpam)
3. LysoPA(i-20:0/0:0) + Lauroyl-CoA => Coenzyme A + PA(i-20:0/12:0); catalyst: 1-Acyl-sn-glycerol-3-phosphate acyltransferase (Agpat2)
4. PA(i-20:0/12:0) + Water => DG(i-20:0/12:0/0:0) + Phosphate; catalyst: Phosphatidate phosphatase (Lpin1)
5. DG(i-20:0/12:0/0:0) + Anteisoheneicosanoyl-CoA => TG(i-20:0/12:0/a-21:0) + Coenzyme A; catalyst: Diacylglycerol O-acyltransferase

Proteins
Glycerol-3-phosphate dehydrogenase [NAD(+)], cytoplasmic (Gpd1, P13707)

Metabolites
Anteisoheneicosanoyl-CoA; Coenzyme A; DG(i-20:0/12:0/0:0); Dihydroxyacetone phosphate; Glycerol 3-phosphate; Hydrogen Ion; Isoeicosanoyl-CoA; Lauroyl-CoA; LysoPA(i-20:0/0:0); NAD; NADH; PA(i-20:0/12:0); Phosphate; TG(i-20:0/12:0/a-21:0); Water